Purine catabolism in Streptococcus sanguinis SK1059
Subsystem of AGORA2 Streptococcus sanguinis SK1059, a genome-scale metabolic model of Streptococcus sanguinis SK1059, version 2.01. It holds 14 reactions and 17 genes.

reaction | equation | compartment | EC | gene rule | PMID
5aizc decarboxylase | 5-amino-1-(5-phospho-D-ribosyl)imidazole-4-carboxylate + proton → 5-amino-1-(5-phospho-D-ribosyl)imidazole + Carbon dioxide | cytosol | 4.1.1.21 | (HMPREF9396_RS08750 and HMPREF9396_RS08745) or HMPREF9396_RS08745 or HMPREF9396_RS08750 | -
5-Hydroxyisourate amidohydrolase | 5-Hydroxyisourate + Water ⇌ 5-Hydroxy-2-oxo-4-ureido-2,5-dihydro-1H-imidazole-5-carboxylate + proton | cytosol | - | HMPREF9396_RS03030 or WP_002924582.1 | -
adenosine hydrolase | Adenosine + Water → Adenine + D-ribose | cytosol | 3.2.2.8 | WP_002925349.1 | -
Purine-Nucleoside Phosphorylase (Deoxyadenosine) | 2-deoxyadenosine + hydrogenphosphate ⇌ 2-Deoxy-D-ribose 1-phosphate + Adenine | cytosol | 2.4.2.1 | (HMPREF9396_RS02950 or HMPREF9396_RS02955) or (WP_002924561.1 or WP_032908294.1) | -
Purine-Nucleoside Phosphorylase (Deoxyguanosine) | Deoxyguanosine + hydrogenphosphate ⇌ 2-Deoxy-D-ribose 1-phosphate + Guanine | cytosol | 2.4.2.1, 2.4.2.4 | (HMPREF9396_RS02950 or HMPREF9396_RS02955) or (WP_032908294.1 or WP_002924561.1) | -
Purine-Nucleoside Phosphorylase (Deoxyinosine) | Deoxyinosine + hydrogenphosphate ⇌ 2-Deoxy-D-ribose 1-phosphate + Hypoxanthine | cytosol | 2.4.2.1, 2.4.2.4 | (HMPREF9396_RS02955 or HMPREF9396_RS02950) or (WP_002924561.1 or WP_032908294.1) | -
Purine-Nucleoside Phosphorylase (Inosine) | Inosine + hydrogenphosphate ⇌ Hypoxanthine + alpha-D-Ribose 1-phosphate | cytosol | 2.4.2.1, 2.4.2.15 | (HMPREF9396_RS02950 or HMPREF9396_RS02955) or (WP_002924561.1 or WP_032908294.1) | -
Purine nucleoside:orthophosphate ribosyltransferase | Nebularine + hydrogenphosphate ⇌ Purine + alpha-D-Ribose 1-phosphate | cytosol | - | WP_002924561.1 or WP_032908294.1 | -
Purine-Nucleoside Phosphorylase (Guanosine) | Guanosine + hydrogenphosphate ⇌ Guanine + alpha-D-Ribose 1-phosphate | cytosol | 2.4.2.1, 2.4.2.15 | (HMPREF9396_RS02950 or HMPREF9396_RS02955) or (WP_002924561.1 or WP_032908294.1) | -
Urate-3-ribonucleoside:orthophosphate D-ribosyltransferase | hydrogenphosphate + Urate-3-ribonucleoside ⇌ alpha-D-Ribose 1-phosphate + Urate | cytosol | - | WP_032908185.1 or HMPREF9396_RS04030 | -
Allantoate amidinohydrolase | allantoate + Water ⇌ (-)-Ureidoglycolate + Urea | cytosol | 3.5.3.4 | WP_002926681.1 | -
5-Nucleotidase (IMP) | Water + IMP → Inosine + hydrogenphosphate | cytosol | 3.1.3.5, 3.1.3.99 | HMPREF9396_RS03035 | -
xanthine phosphoribosyltransferase | 5-Phospho-alpha-D-ribose 1-diphosphate + Xanthine → Diphosphate + Xanthosine 5-phosphate | cytosol | 2.4.2.22, 2.4.2.8 | 888823.3.714.peg | -
Xanthine phosphoribosyltransferase, reversible | Diphosphate + Xanthosine 5-phosphate ⇌ 5-Phospho-alpha-D-ribose 1-diphosphate + Xanthine | cytosol | 2.4.2.22, 2.4.2.8 | HMPREF9396_RS11645 or (HMPREF9396_RS03565 or WP_032908177.1) | -